Pathway: Biosynthesis of secondary metabolites - Tropicibacter oceani (part 1 of 3)
KEGG pathway try01110
Organism: Tropicibacter oceani (Prokaryotes > Bacteria > Alphaproteobacteria > Tropicibacter)
Genes are placed on KEGG's reference pathway by orthology. The organism may not use every step.
Class: Pathway map

[Valine/isoleucine biosynthesis, pyruvate => valine / 2-oxobutanoate => isoleucine (module M00019, complete in this genome)]
Step 1: Pyruvate <=> (S)-2-Acetolactate. (S)-2-Acetolactate + CO2 <=> 2 Pyruvate (R00226, EC 2.2.1.6). Catalysed by acetolactate synthase I/II/III large subunit: QF118_07095, QF118_09370, QF118_12255, QF118_17000; acetolactate synthase I/III small subunit: ilvN (QF118_12245).
Step 2: (S)-2-Acetolactate <=> 3-Hydroxy-3-methyl-2-oxobutanoic acid (R05071, EC 1.1.1.86). Catalysed by ketol-acid reductoisomerase: ilvC (QF118_15655).
Step 3: 3-Hydroxy-3-methyl-2-oxobutanoic acid <=> (R)-2,3-Dihydroxy-3-methylbutanoate. (R)-2,3-Dihydroxy-3-methylbutanoate + NADP+ <=> 3-Hydroxy-3-methyl-2-oxobutanoic acid + NADPH + H+ (R04440, EC 1.1.1.86). Catalysed by ketol-acid reductoisomerase: ilvC.
* Alternative to steps 2-3: (S)-2-Acetolactate => (R)-2,3-Dihydroxy-3-methylbutanoate. (R)-2,3-Dihydroxy-3-methylbutanoate + NADP+ <=> (S)-2-Acetolactate + NADPH + H+ (R04439, EC 1.1.1.86). Catalysed by ketol-acid reductoisomerase: ilvC.
Step 4: (R)-2,3-Dihydroxy-3-methylbutanoate <=> 3-Methyl-2-oxobutanoic acid. (R)-2,3-Dihydroxy-3-methylbutanoate <=> 3-Methyl-2-oxobutanoic acid + H2O (R04441, EC 4.2.1.9). Catalysed by dihydroxy-acid dehydratase: ilvD (QF118_01310).
Step 5: 3-Methyl-2-oxobutanoic acid <=> L-Valine. L-Valine + 2-Oxoglutarate <=> 3-Methyl-2-oxobutanoic acid + L-Glutamate (R01214, EC 2.6.1.42). Catalysed by branched-chain amino acid aminotransferase: QF118_00090, QF118_00590, QF118_03320.
Step 6: New starting compound: 2-Oxobutanoate <=> (S)-2-Aceto-2-hydroxybutanoate. Pyruvate + 2-Oxobutanoate <=> (S)-2-Aceto-2-hydroxybutanoate + CO2 (R08648, EC 2.2.1.6). Catalysed by acetolactate synthase I/II/III large subunit: QF118_07095, QF118_09370, QF118_12255, QF118_17000; acetolactate synthase I/III small subunit: ilvN.
Step 7: (S)-2-Aceto-2-hydroxybutanoate <=> (R)-3-Hydroxy-3-methyl-2-oxopentanoate (R05069, EC 1.1.1.86). Catalysed by ketol-acid reductoisomerase: ilvC.
Step 8: (R)-3-Hydroxy-3-methyl-2-oxopentanoate <=> (R)-2,3-Dihydroxy-3-methylpentanoate. (R)-2,3-Dihydroxy-3-methylpentanoate + NADP+ <=> (R)-3-Hydroxy-3-methyl-2-oxopentanoate + NADPH + H+ (R05068, EC 1.1.1.86). Catalysed by ketol-acid reductoisomerase: ilvC.
Step 9: (R)-2,3-Dihydroxy-3-methylpentanoate <=> (S)-3-Methyl-2-oxopentanoic acid. (R)-2,3-Dihydroxy-3-methylpentanoate <=> (S)-3-Methyl-2-oxopentanoic acid + H2O (R05070, EC 4.2.1.9). Catalysed by dihydroxy-acid dehydratase: ilvD.
Step 10: (S)-3-Methyl-2-oxopentanoic acid <=> L-Isoleucine. L-Isoleucine + 2-Oxoglutarate <=> (S)-3-Methyl-2-oxopentanoic acid + L-Glutamate (R02199, EC 2.6.1.42). Catalysed by branched-chain amino acid aminotransferase: QF118_00090, QF118_00590, QF118_03320.

[C5 isoprenoid biosynthesis, non-mevalonate pathway (module M00096, complete in this genome)]
Step 1: D-Glyceraldehyde 3-phosphate + Pyruvate <=> 1-Deoxy-D-xylulose 5-phosphate. Pyruvate + D-Glyceraldehyde 3-phosphate <=> 1-Deoxy-D-xylulose 5-phosphate + CO2 (R05636, EC 2.2.1.7). Catalysed by 1-deoxy-D-xylulose-5-phosphate synthase: dxs (QF118_00060).
Step 2: 1-Deoxy-D-xylulose 5-phosphate <=> 2-C-Methyl-D-erythritol 4-phosphate. 2-C-Methyl-D-erythritol 4-phosphate + NADP+ <=> 1-Deoxy-D-xylulose 5-phosphate + NADPH + H+ (R05688, EC 1.1.1.267). Catalysed by 1-deoxy-D-xylulose-5-phosphate reductoisomerase: dxr (QF118_12750).
Step 3: 2-C-Methyl-D-erythritol 4-phosphate <=> 4-(Cytidine 5'-diphospho)-2-C-methyl-D-erythritol. 2-C-Methyl-D-erythritol 4-phosphate + CTP <=> 4-(Cytidine 5'-diphospho)-2-C-methyl-D-erythritol + Diphosphate (R05633, EC 2.7.7.60). Catalysed by 2-C-methyl-D-erythritol 4-phosphate cytidylyltransferase / 2-C-methyl-D-erythritol 2,4-cyclodiphosphate synthase: QF118_14470.
Step 4: 4-(Cytidine 5'-diphospho)-2-C-methyl-D-erythritol <=> 2-Phospho-4-(cytidine 5'-diphospho)-2-C-methyl-D-erythritol. 4-(Cytidine 5'-diphospho)-2-C-methyl-D-erythritol + ATP <=> 2-Phospho-4-(cytidine 5'-diphospho)-2-C-methyl-D-erythritol + ADP (R05634, EC 2.7.1.148). Catalysed by 4-diphosphocytidyl-2-C-methyl-D-erythritol kinase: QF118_04615.
Step 5: 2-Phospho-4-(cytidine 5'-diphospho)-2-C-methyl-D-erythritol <=> 2-C-Methyl-D-erythritol 2,4-cyclodiphosphate. 2-Phospho-4-(cytidine 5'-diphospho)-2-C-methyl-D-erythritol <=> 2-C-Methyl-D-erythritol 2,4-cyclodiphosphate + CMP (R05637, EC 4.6.1.12). Catalysed by 2-C-methyl-D-erythritol 4-phosphate cytidylyltransferase / 2-C-methyl-D-erythritol 2,4-cyclodiphosphate synthase: QF118_14470.
Step 6: 2-C-Methyl-D-erythritol 2,4-cyclodiphosphate <=> 1-Hydroxy-2-methyl-2-butenyl 4-diphosphate. 2-C-Methyl-D-erythritol 2,4-cyclodiphosphate + 2 Reduced ferredoxin <=> 1-Hydroxy-2-methyl-2-butenyl 4-diphosphate + H2O + 2 Oxidized ferredoxin (R08689, EC 1.17.7.1). Catalysed by (E)-4-hydroxy-3-methylbut-2-enyl-diphosphate synthase: ispG (QF118_12170). Alternatively: 1-Hydroxy-2-methyl-2-butenyl 4-diphosphate + H2O + Oxidized flavodoxin <=> 2-C-Methyl-D-erythritol 2,4-cyclodiphosphate + Reduced flavodoxin (R10859, EC 1.17.7.3). Catalysed by (E)-4-hydroxy-3-methylbut-2-enyl-diphosphate synthase: ispG.
Step 7: 1-Hydroxy-2-methyl-2-butenyl 4-diphosphate <=> Isopentenyl diphosphate. 1-Hydroxy-2-methyl-2-butenyl 4-diphosphate + 2 Reduced ferredoxin + 2 H+ <=> Isopentenyl diphosphate + 2 Oxidized ferredoxin + H2O (R05884, EC 1.17.7.4). Catalysed by 4-hydroxy-3-methylbut-2-en-1-yl diphosphate reductase: ispH (QF118_05215).
Step 8: Isopentenyl diphosphate <=> Dimethylallyl diphosphate (R01123, EC 5.3.3.2). Catalysed by isopentenyl-diphosphate Delta-isomerase: idi (QF118_03475).

[Shikimate pathway, phosphoenolpyruvate + erythrose-4P => chorismate (module M00022, complete in this genome)]
Step 1: Phosphoenolpyruvate + D-Erythrose 4-phosphate <=> 2-Dehydro-3-deoxy-D-arabino-heptonate 7-phosphate. Phosphoenolpyruvate + D-Erythrose 4-phosphate + H2O <=> 2-Dehydro-3-deoxy-D-arabino-heptonate 7-phosphate + Orthophosphate (R01826, EC 2.5.1.54). Catalysed by 3-deoxy-7-phosphoheptulonate synthase: QF118_13170.
Step 2: 2-Dehydro-3-deoxy-D-arabino-heptonate 7-phosphate <=> 3-Dehydroquinate. 2-Dehydro-3-deoxy-D-arabino-heptonate 7-phosphate <=> 3-Dehydroquinate + Orthophosphate (R03083, EC 4.2.3.4). Catalysed by 3-dehydroquinate synthase: aroB (QF118_12675).
Step 3: 3-Dehydroquinate <=> 3-Dehydroshikimate. 3-Dehydroquinate <=> 3-Dehydroshikimate + H2O (R03084, EC 4.2.1.10). Catalysed by 3-dehydroquinate dehydratase II: aroQ (QF118_13100).
Step 4: 3-Dehydroshikimate <=> Shikimate. Shikimate + NADP+ <=> 3-Dehydroshikimate + NADPH + H+ (R02413, EC 1.1.1.25). Catalysed by shikimate dehydrogenase: aroE (QF118_01350), QF118_03235.
Step 5: Shikimate <=> Shikimate 3-phosphate. ATP + Shikimate <=> ADP + Shikimate 3-phosphate (R02412, EC 2.7.1.71). Catalysed by shikimate kinase: QF118_12670.
Step 6: Shikimate 3-phosphate <=> 5-O-(1-Carboxyvinyl)-3-phosphoshikimate. Phosphoenolpyruvate + Shikimate 3-phosphate <=> Orthophosphate + 5-O-(1-Carboxyvinyl)-3-phosphoshikimate (R03460, EC 2.5.1.19). Catalysed by 3-phosphoshikimate 1-carboxyvinyltransferase: aroA (QF118_07890).
Step 7: 5-O-(1-Carboxyvinyl)-3-phosphoshikimate <=> Chorismate. 5-O-(1-Carboxyvinyl)-3-phosphoshikimate <=> Chorismate + Orthophosphate (R01714, EC 4.2.3.5). Catalysed by chorismate synthase: aroC (QF118_07565).

[Tryptophan biosynthesis, chorismate => tryptophan (module M00023, complete in this genome)]
Step 1: Chorismate <=> Anthranilate. Chorismate + Ammonia <=> Anthranilate + Pyruvate + H2O (R00985, EC 4.1.3.27). Catalysed by anthranilate synthase component I: trpE (QF118_13450); anthranilate synthase component II: QF118_14580. Alternatively: Chorismate + L-Glutamine <=> Anthranilate + Pyruvate + L-Glutamate (R00986, EC 4.1.3.27). Catalysed by anthranilate synthase component I: trpE; anthranilate synthase component II: QF118_14580.
Step 2: Anthranilate <=> N-(5-Phospho-D-ribosyl)anthranilate. N-(5-Phospho-D-ribosyl)anthranilate + Diphosphate <=> Anthranilate + 5-Phospho-alpha-D-ribose 1-diphosphate (R01073, EC 2.4.2.18). Catalysed by anthranilate phosphoribosyltransferase: trpD (QF118_14585).
Step 3: N-(5-Phospho-D-ribosyl)anthranilate <=> 1-(2-Carboxyphenylamino)-1-deoxy-D-ribulose 5-phosphate (R03509, EC 5.3.1.24). Catalysed by phosphoribosylanthranilate isomerase: QF118_08015.
Step 4: 1-(2-Carboxyphenylamino)-1-deoxy-D-ribulose 5-phosphate <=> Indoleglycerol phosphate. 1-(2-Carboxyphenylamino)-1-deoxy-D-ribulose 5-phosphate <=> Indoleglycerol phosphate + CO2 + H2O (R03508, EC 4.1.1.48). Catalysed by indole-3-glycerol phosphate synthase: trpC (QF118_14595).
Step 5: Indoleglycerol phosphate <=> L-Tryptophan. L-Serine + Indoleglycerol phosphate <=> L-Tryptophan + D-Glyceraldehyde 3-phosphate + H2O (R02722, EC 4.2.1.20). Catalysed by tryptophan synthase alpha chain: trpA (QF118_09085); tryptophan synthase beta chain: trpB (QF118_09015).

[Leucine biosynthesis, 2-oxoisovalerate => 2-oxoisocaproate (module M00432, complete in this genome)]
Step 1: 3-Methyl-2-oxobutanoic acid + Acetyl-CoA <=> alpha-Isopropylmalate. alpha-Isopropylmalate + CoA <=> Acetyl-CoA + 3-Methyl-2-oxobutanoic acid + H2O (R01213, EC 2.3.3.13). Catalysed by 2-isopropylmalate synthase: QF118_02670, cimA (QF118_15040).
Step 2: alpha-Isopropylmalate <=> (2R,3S)-3-Isopropylmalate. alpha-Isopropylmalate <=> 2-Isopropylmaleate + H2O (R03968, EC 4.2.1.33). Catalysed by 3-isopropylmalate/(R)-2-methylmalate dehydratase large subunit: leuC (QF118_03975); 3-isopropylmalate/(R)-2-methylmalate dehydratase small subunit: leuD (QF118_03985). Then: (2R,3S)-3-Isopropylmalate <=> 2-Isopropylmaleate + H2O (R04001, EC 4.2.1.33). Catalysed by 3-isopropylmalate/(R)-2-methylmalate dehydratase large subunit: leuC; 3-isopropylmalate/(R)-2-methylmalate dehydratase small subunit: leuD.
Step 3: (2R,3S)-3-Isopropylmalate => 4-Methyl-2-oxopentanoate. (2R,3S)-3-Isopropylmalate + NAD+ <=> (2S)-2-Isopropyl-3-oxosuccinate + NADH + H+ (R04426, EC 1.1.1.85). Catalysed by 3-isopropylmalate dehydrogenase: leuB (QF118_04010). Then: 4-Methyl-2-oxopentanoate + CO2 <=> (2S)-2-Isopropyl-3-oxosuccinate (R01652). Non-enzymatic.

[dTDP-L-Rha biosynthesis, Glc-1P => dTDP-L-Rha (module M00793, complete in this genome)]
Step 1: D-Glucose 1-phosphate <=> dTDP-glucose. dTTP + D-Glucose 1-phosphate <=> Diphosphate + dTDP-glucose (R02328, EC 2.7.7.24). Catalysed by glucose-1-phosphate thymidylyltransferase: rfbA (QF118_19710).
Step 2: dTDP-glucose <=> dTDP-4-oxo-6-deoxy-D-glucose. dTDP-glucose <=> dTDP-4-oxo-6-deoxy-D-glucose + H2O (R06513, EC 4.2.1.46). Catalysed by dTDP-glucose 4,6-dehydratase: rfbB (QF118_19720).
Step 3: dTDP-4-oxo-6-deoxy-D-glucose <=> dTDP-4-dehydro-beta-L-rhamnose (R06514, EC 5.1.3.13). Catalysed by dTDP-4-dehydrorhamnose 3,5-epimerase: rfbC (QF118_19725).
Step 4: dTDP-4-dehydro-beta-L-rhamnose <=> dTDP-L-rhamnose. dTDP-L-rhamnose + NADP+ <=> dTDP-4-dehydro-beta-L-rhamnose + NADPH + H+ (R02777, EC 1.1.1.133). Catalysed by dTDP-4-dehydrorhamnose reductase: rfbD (QF118_19715).

[Cysteine biosynthesis, serine => cysteine (module M00021, complete in this genome)]
Step 1: L-Serine <=> O-Acetyl-L-serine. L-Serine + Acetyl-CoA <=> O-Acetyl-L-serine + CoA (R00586, EC 2.3.1.30). Catalysed by serine O-acetyltransferase: QF118_02575, cysE (QF118_11260).
Step 2: O-Acetyl-L-serine + Hydrogen sulfide <=> L-Cysteine. O-Acetyl-L-serine + Hydrogen sulfide <=> L-Cysteine + Acetate (R00897, EC 2.5.1.47). Catalysed by cysteine synthase: QF118_03960, QF118_14735.

[C10-C20 isoprenoid biosynthesis, bacteria (module M00364, complete in this genome)]
Step 1: Dimethylallyl diphosphate + Isopentenyl diphosphate <=> Geranyl diphosphate. Dimethylallyl diphosphate + Isopentenyl diphosphate <=> Diphosphate + Geranyl diphosphate (R01658, EC 2.5.1.1). Catalysed by farnesyl diphosphate synthase: QF118_00065.
Step 2: Geranyl diphosphate + Isopentenyl diphosphate <=> trans,trans-Farnesyl diphosphate. Geranyl diphosphate + Isopentenyl diphosphate <=> Diphosphate + trans,trans-Farnesyl diphosphate (R02003, EC 2.5.1.10). Catalysed by farnesyl diphosphate synthase: QF118_00065.
Step 3: trans,trans-Farnesyl diphosphate + Isopentenyl diphosphate <=> Geranylgeranyl diphosphate. Reaction R02061. No gene is listed for this step.

[Histidine biosynthesis, PRPP => histidine (module M00026, partly present)]
Step 1: 5-Phospho-alpha-D-ribose 1-diphosphate <=> 1-(5-Phospho-D-ribosyl)-ATP. 1-(5-Phospho-D-ribosyl)-ATP + Diphosphate <=> ATP + 5-Phospho-alpha-D-ribose 1-diphosphate (R01071, EC 2.4.2.17). Catalysed by ATP phosphoribosyltransferase: hisG (QF118_05855); ATP phosphoribosyltransferase regulatory subunit: QF118_05850.
Step 2: 1-(5-Phospho-D-ribosyl)-ATP <=> Phosphoribosyl-AMP. 1-(5-Phospho-D-ribosyl)-ATP + H2O <=> Phosphoribosyl-AMP + Diphosphate (R04035, EC 3.6.1.31). Catalysed by phosphoribosyl-ATP pyrophosphohydrolase: QF118_09595.
Step 3: Phosphoribosyl-AMP <=> 5-(5-Phospho-D-ribosylaminoformimino)-1-(5-phosphoribosyl)-imidazole-4-carboxamide. Phosphoribosyl-AMP + H2O <=> 5-(5-Phospho-D-ribosylaminoformimino)-1-(5-phosphoribosyl)-imidazole-4-carboxamide (R04037, EC 3.5.4.19). Catalysed by phosphoribosyl-AMP cyclohydrolase: hisI (QF118_11935).
Step 4: 5-(5-Phospho-D-ribosylaminoformimino)-1-(5-phosphoribosyl)-imidazole-4-carboxamide <=> N-(5'-Phospho-D-1'-ribulosylformimino)-5-amino-1-(5''-phospho-D-ribosyl)-4-imidazolecarboxamide (R04640, EC 5.3.1.16). Catalysed by phosphoribosylformimino-5-aminoimidazole carboxamide ribotide isomerase: hisA (QF118_09610).
Step 5: N-(5'-Phospho-D-1'-ribulosylformimino)-5-amino-1-(5''-phospho-D-ribosyl)-4-imidazolecarboxamide <=> D-erythro-1-(Imidazol-4-yl)glycerol 3-phosphate. N-(5'-Phospho-D-1'-ribulosylformimino)-5-amino-1-(5''-phospho-D-ribosyl)-4-imidazolecarboxamide + L-Glutamine <=> D-erythro-1-(Imidazol-4-yl)glycerol 3-phosphate + 1-(5'-Phosphoribosyl)-5-amino-4-imidazolecarboxamide + L-Glutamate (R04558, EC 4.3.2.10). Catalysed by imidazole glycerol-phosphate synthase subunit HisF: hisF (QF118_09605); imidazole glycerol-phosphate synthase subunit HisH: hisH (QF118_09630).
Step 6: D-erythro-1-(Imidazol-4-yl)glycerol 3-phosphate <=> 3-(Imidazol-4-yl)-2-oxopropyl phosphate. D-erythro-1-(Imidazol-4-yl)glycerol 3-phosphate <=> 3-(Imidazol-4-yl)-2-oxopropyl phosphate + H2O (R03457, EC 4.2.1.19). Catalysed by imidazoleglycerol-phosphate dehydratase: hisB (QF118_09635).
Step 7: 3-(Imidazol-4-yl)-2-oxopropyl phosphate <=> L-Histidinol phosphate. L-Histidinol phosphate + 2-Oxoglutarate <=> 3-(Imidazol-4-yl)-2-oxopropyl phosphate + L-Glutamate (R03243, EC 2.6.1.9). Catalysed by histidinol-phosphate aminotransferase: hisC (QF118_01965), QF118_17615.
Step 8: L-Histidinol phosphate <=> L-Histidinol. Reaction R03013. No gene is listed for this step.
Step 9: L-Histidinol <=> L-Histidinal. L-Histidinol + NAD+ <=> L-Histidinal + NADH + H+ (R03012, EC 1.1.1.23). Catalysed by histidinol dehydrogenase: hisD (QF118_16025).
Step 10: L-Histidinal <=> L-Histidine. L-Histidinal + H2O + NAD+ <=> L-Histidine + NADH + H+ (R01163, EC 1.1.1.23). Catalysed by histidinol dehydrogenase: hisD.

[Heme biosynthesis, plants and bacteria, glutamate => heme (module M00121, partly present)]
Step 1: L-Glutamate <=> L-Glutamyl-tRNA(Glu). tRNA(Glu) + L-Glutamate + ATP <=> L-Glutamyl-tRNA(Glu) + Diphosphate + AMP (R05578, EC 6.1.1.17). Catalysed by glutamyl-tRNA synthetase: gltX (QF118_04295), gltX (QF118_14620).
Step 2: L-Glutamyl-tRNA(Glu) <=> (S)-4-Amino-5-oxopentanoate. Reaction R04109. No gene is listed for this step.
Step 3: (S)-4-Amino-5-oxopentanoate <=> 5-Aminolevulinate. Reaction R02272. No gene is listed for this step.
Step 4: 5-Aminolevulinate <=> Porphobilinogen. 2 5-Aminolevulinate <=> Porphobilinogen + 2 H2O (R00036, EC 4.2.1.24). Catalysed by porphobilinogen synthase: hemB (QF118_13540).
Step 5: Porphobilinogen <=> Hydroxymethylbilane. 4 Porphobilinogen + H2O <=> Hydroxymethylbilane + 4 Ammonia (R00084, EC 2.5.1.61). Catalysed by hydroxymethylbilane synthase: hemC (QF118_07330).
Step 6: Hydroxymethylbilane <=> Uroporphyrinogen III. Hydroxymethylbilane <=> Uroporphyrinogen III + H2O (R03165, EC 4.2.1.75). Catalysed by uroporphyrinogen-III synthase: QF118_03040.
Step 7: Uroporphyrinogen III <=> Coproporphyrinogen III. Uroporphyrinogen III <=> Coproporphyrinogen III + 4 CO2 (R03197, EC 4.1.1.37). Catalysed by uroporphyrinogen decarboxylase: hemE (QF118_07335).
Step 8: Coproporphyrinogen III <=> Protoporphyrinogen IX. Coproporphyrinogen III + Oxygen <=> Protoporphyrinogen IX + 2 CO2 + 2 H2O (R03220, EC 1.3.3.3). Catalysed by coproporphyrinogen III oxidase: hemF (QF118_07285). Alternatively: Coproporphyrinogen III + 2 S-Adenosyl-L-methionine <=> Protoporphyrinogen IX + 2 CO2 + 2 L-Methionine + 2 5'-Deoxyadenosine (R06895, EC 1.3.98.3). Catalysed by oxygen-independent coproporphyrinogen III oxidase: hemN (QF118_18375).
Step 9: Protoporphyrinogen IX => Protoporphyrin. Protoporphyrinogen IX + 3 Quinone <=> Protoporphyrin + 3 Hydroquinone (R09489, EC 1.3.5.3). Catalysed by menaquinone-dependent protoporphyrinogen oxidase: QF118_10800. Alternatively: Protoporphyrinogen IX + 3 Acceptor <=> Protoporphyrin + 3 Reduced acceptor (R12605, EC 1.3.99.-). Catalysed by protoporphyrinogen IX oxidase: QF118_02440.
Step 10: Protoporphyrin <=> Heme. Protoporphyrin + Fe2+ <=> Heme + 2 H+ (R00310, EC 4.98.1.1). Catalysed by protoporphyrin/coproporphyrin ferrochelatase: hemH (QF118_03445).

[Riboflavin biosynthesis, plants and bacteria, GTP => riboflavin/FMN/FAD (module M00125, partly present)]
Step 1: GTP <=> 2,5-Diamino-6-(5-phospho-D-ribosylamino)pyrimidin-4(3H)-one. GTP + 4 H2O <=> Formate + 2,5-Diamino-6-(5-phospho-D-ribosylamino)pyrimidin-4(3H)-one + 2 Orthophosphate (R00425, EC 3.5.4.25). Catalysed by GTP cyclohydrolase II: ribA (QF118_00155); 3,4-dihydroxy 2-butanone 4-phosphate synthase / GTP cyclohydrolase II: ribB (QF118_16135).
Step 2: 2,5-Diamino-6-(5-phospho-D-ribosylamino)pyrimidin-4(3H)-one <=> 5-Amino-6-(5'-phosphoribosylamino)uracil. 2,5-Diamino-6-(5-phospho-D-ribosylamino)pyrimidin-4(3H)-one + H2O <=> 5-Amino-6-(5'-phosphoribosylamino)uracil + Ammonia (R03459, EC 3.5.4.26). Catalysed by diaminohydroxyphosphoribosylaminopyrimidine deaminase / 5-amino-6-(5-phosphoribosylamino)uracil reductase: ribD (QF118_18215).
Step 3: 5-Amino-6-(5'-phosphoribosylamino)uracil <=> 5-Amino-6-(5'-phospho-D-ribitylamino)uracil. 5-Amino-6-(5'-phospho-D-ribitylamino)uracil + NADP+ <=> 5-Amino-6-(5'-phosphoribosylamino)uracil + NADPH + H+ (R03458, EC 1.1.1.193). Catalysed by diaminohydroxyphosphoribosylaminopyrimidine deaminase / 5-amino-6-(5-phosphoribosylamino)uracil reductase: ribD.
Step 4: 5-Amino-6-(5'-phospho-D-ribitylamino)uracil <=> 5-Amino-6-(1-D-ribitylamino)uracil. Reaction R07280. No gene is listed for this step.
Step 5: New starting compound: D-Ribulose 5-phosphate <=> L-3,4-Dihydroxybutan-2-one 4-phosphate. D-Ribulose 5-phosphate <=> L-3,4-Dihydroxybutan-2-one 4-phosphate + Formate (R07281, EC 4.1.99.12). Catalysed by 3,4-dihydroxy 2-butanone 4-phosphate synthase / GTP cyclohydrolase II: ribB.
Step 6: 5-Amino-6-(1-D-ribitylamino)uracil + L-3,4-Dihydroxybutan-2-one 4-phosphate <=> 6,7-Dimethyl-8-(D-ribityl)lumazine. 5-Amino-6-(1-D-ribitylamino)uracil + L-3,4-Dihydroxybutan-2-one 4-phosphate <=> 6,7-Dimethyl-8-(D-ribityl)lumazine + 2 H2O + Orthophosphate (R04457, EC 2.5.1.78). Catalysed by 6,7-dimethyl-8-ribityllumazine synthase: QF118_07690, QF118_16130.
Step 7: 6,7-Dimethyl-8-(D-ribityl)lumazine <=> Riboflavin. 2 6,7-Dimethyl-8-(D-ribityl)lumazine <=> Riboflavin + 5-Amino-6-(1-D-ribitylamino)uracil (R00066, EC 2.5.1.9). Catalysed by riboflavin synthase: QF118_18195.
Step 8: Riboflavin <=> FMN. ATP + Riboflavin <=> ADP + FMN (R00549, EC 2.7.1.26). Catalysed by riboflavin kinase / FMN adenylyltransferase: QF118_05485.
Step 9: FMN <=> FAD. ATP + FMN <=> Diphosphate + FAD (R00161, EC 2.7.7.2). Catalysed by riboflavin kinase / FMN adenylyltransferase: QF118_05485.

[Lysine biosynthesis, DAP aminotransferase pathway, aspartate => lysine (module M00527, partly present)]
Step 1: L-Aspartate <=> 4-Phospho-L-aspartate. ATP + L-Aspartate <=> ADP + 4-Phospho-L-aspartate (R00480, EC 2.7.2.4). Catalysed by aspartate kinase: QF118_16330, QF118_16645.
Step 2: 4-Phospho-L-aspartate <=> L-Aspartate 4-semialdehyde. L-Aspartate 4-semialdehyde + Orthophosphate + NADP+ <=> 4-Phospho-L-aspartate + NADPH + H+ (R02291, EC 1.2.1.11). Catalysed by aspartate-semialdehyde dehydrogenase: QF118_01675.
Step 3: L-Aspartate 4-semialdehyde <=> (2S,4S)-4-Hydroxy-2,3,4,5-tetrahydrodipicolinate. L-Aspartate 4-semialdehyde + Pyruvate <=> (2S,4S)-4-Hydroxy-2,3,4,5-tetrahydrodipicolinate + H2O (R10147, EC 4.3.3.7). Catalysed by 4-hydroxy-tetrahydrodipicolinate synthase: dapA (QF118_00395), QF118_04110, QF118_15500.
Step 4: (2S,4S)-4-Hydroxy-2,3,4,5-tetrahydrodipicolinate <=> 2,3,4,5-Tetrahydrodipicolinate. 2,3,4,5-Tetrahydrodipicolinate + NAD+ + H2O <=> (2S,4S)-4-Hydroxy-2,3,4,5-tetrahydrodipicolinate + NADH + H+ (R04198, EC 1.17.1.8). Catalysed by 4-hydroxy-tetrahydrodipicolinate reductase: dapB (QF118_00445). Alternatively: 2,3,4,5-Tetrahydrodipicolinate + NADP+ + H2O <=> (2S,4S)-4-Hydroxy-2,3,4,5-tetrahydrodipicolinate + NADPH + H+ (R04199, EC 1.17.1.8). Catalysed by 4-hydroxy-tetrahydrodipicolinate reductase: dapB.
Step 5: 2,3,4,5-Tetrahydrodipicolinate <=> LL-2,6-Diaminoheptanedioate. Reaction R07613. No gene is listed for this step.
Step 6: LL-2,6-Diaminoheptanedioate <=> meso-2,6-Diaminoheptanedioate (R02735, EC 5.1.1.7). Catalysed by diaminopimelate epimerase: dapF (QF118_01390).
Step 7: meso-2,6-Diaminoheptanedioate <=> L-Lysine. meso-2,6-Diaminoheptanedioate <=> L-Lysine + CO2 (R00451, EC 4.1.1.20). Catalysed by diaminopimelate decarboxylase: QF118_02925, lysA (QF118_03880).

[Siroheme biosynthesis, glutamyl-tRNA => siroheme (module M00846, partly present)]
Step 1: L-Glutamyl-tRNA(Glu) <=> (S)-4-Amino-5-oxopentanoate. Reaction R04109. No gene is listed for this step.
Step 2: (S)-4-Amino-5-oxopentanoate <=> 5-Aminolevulinate. Reaction R02272. No gene is listed for this step.
Step 3: 5-Aminolevulinate <=> Porphobilinogen. Reaction R00036 (hemB), as in step 4 of module M00121.
Step 4: Porphobilinogen <=> Hydroxymethylbilane. Reaction R00084 (hemC), as in step 5 of module M00121.
Step 5: Hydroxymethylbilane <=> Uroporphyrinogen III. Reaction R03165 (QF118_03040), as in step 6 of module M00121.
Step 6: Uroporphyrinogen III <=> Precorrin 2. 2 S-Adenosyl-L-methionine + Uroporphyrinogen III <=> 2 S-Adenosyl-L-homocysteine + Precorrin 2 (R03194, EC 2.1.1.107). Catalysed by uroporphyrin-III C-methyltransferase / precorrin-2 dehydrogenase / sirohydrochlorin ferrochelatase: cobA (QF118_08890); uroporphyrin-III C-methyltransferase: cobA (QF118_11765).
Step 7: Precorrin 2 <=> Sirohydrochlorin. Precorrin 2 + NAD+ <=> Sirohydrochlorin + NADH + H+ (R03947, EC 1.3.1.76). Catalysed by uroporphyrin-III C-methyltransferase / precorrin-2 dehydrogenase / sirohydrochlorin ferrochelatase: cobA.
Step 8: Sirohydrochlorin <=> Siroheme. Siroheme + 2 H+ <=> Fe2+ + Sirohydrochlorin (R02864, EC 4.99.1.4). Catalysed by uroporphyrin-III C-methyltransferase / precorrin-2 dehydrogenase / sirohydrochlorin ferrochelatase: cobA.

[Glyoxylate cycle (module M00012, partly present)]
Step 1: Acetyl-CoA + Oxaloacetate <=> Citrate. Citrate + CoA <=> Acetyl-CoA + H2O + Oxaloacetate (R00351, EC 2.3.3.1, 2.3.3.5). Catalysed by citrate synthase: QF118_02525, gltA (QF118_14625).
Step 2: Citrate <=> cis-Aconitate. Citrate <=> cis-Aconitate + H2O (R01325, EC 4.2.1.3). Catalysed by aconitate hydratase: acnA (QF118_15165).
Step 3: cis-Aconitate <=> Isocitrate. Isocitrate <=> cis-Aconitate + H2O (R01900, EC 4.2.1.3). Catalysed by aconitate hydratase: acnA.
Step 4: Isocitrate <=> Glyoxylate. Reaction R00479. No gene is listed for this step.
Step 5: Acetyl-CoA + Glyoxylate <=> (S)-Malate. (S)-Malate + CoA <=> Acetyl-CoA + H2O + Glyoxylate (R00472, EC 2.3.3.9). Catalysed by malate synthase: QF118_10775.
Step 6: (S)-Malate <=> Oxaloacetate. (S)-Malate + NAD+ <=> Oxaloacetate + NADH + H+ (R00342, EC 1.1.1.37). Catalysed by malate dehydrogenase: mdh (QF118_18700).

[Ubiquinone biosynthesis, prokaryotes, chorismate (+ polyprenyl-PP) => ubiquinol (module M00117, partly present)]
Step 1: Chorismate <=> 4-Hydroxybenzoate. Reaction R01302. No gene is listed for this step.
Step 2: 4-Hydroxybenzoate + all-trans-Polyprenyl diphosphate <=> 4-Hydroxy-3-polyprenylbenzoate. all-trans-Polyprenyl diphosphate + 4-Hydroxybenzoate <=> 4-Hydroxy-3-polyprenylbenzoate + Diphosphate (R05000, EC 2.5.1.39). Catalysed by 4-hydroxybenzoate polyprenyltransferase: ubiA (QF118_00325).
Step 3: 4-Hydroxy-3-polyprenylbenzoate <=> 2-Polyprenylphenol. Reaction R04985. No gene is listed for this step.
Step 4: 2-Polyprenylphenol <=> 2-Polyprenyl-6-hydroxyphenol. Reaction R08768. No gene is listed for this step.
Step 5: 2-Polyprenyl-6-hydroxyphenol <=> 2-Polyprenyl-6-methoxyphenol. 2-Polyprenyl-6-hydroxyphenol + S-Adenosyl-L-methionine <=> 2-Polyprenyl-6-methoxyphenol + S-Adenosyl-L-homocysteine (R08769, EC 2.1.1.222). Catalysed by 2-polyprenyl-6-hydroxyphenyl methylase / 3-demethylubiquinone-9 3-methyltransferase: ubiG (QF118_03190).
